Synthesis and degradation of ketone bodies in an organism or community that the file does not name
Subsystem of HOT1A3_2OrMore_nogap_model_SEED_model (wosnat/HOT1A3-model), a genome-scale metabolic model of an organism or community that the file does not name. It holds 3 reactions and 4 genes.
The model file names no subsystems; reactions are grouped by the subsystem or pathway that their identifiers have in BiGG, VMH, KEGG or MetaCyc, so a group may be only a fragment of its pathway.

1. 3 Hydroxybutanoate NAD plus oxidoreductase (rxn00992_c0), EC 1.1.1.30
   NAD + (R)-3-Hydroxybutanoate <=> NADH + H+ + Acetoacetate  (cytosol_0)
   Genes: ACZ81_RS07005

2. succinyl CoA acetoacetate CoA transferase (rxn00290_c0), EC 2.8.3.5
   Succinyl-CoA + Acetoacetate <=> Succinate + Acetoacetyl-CoA  (cytosol_0)
   Genes: ACZ81_RS10085 or ACZ81_RS10090

3. S 3 hydroxy 3 methylglutaryl CoA acetoacetate lyase acetyl CoA forming (rxn00991_c0), EC 4.1.3.4
   HMG-CoA <=> Acetyl-CoA + Acetoacetate  (cytosol_0)
   Genes: ACZ81_RS08250